One subsystem of AGORA2 Bacillus cereus MC67, a genome-scale metabolic model of Bacillus cereus MC67, version 2.01: 12 reactions and 18 genes.

- apoprotein + CoA -> acyl carrier protein + H+ + adenosine 3,5-bismonophosphate(4-) in the cytosol. acyl-carrier protein synthase (EC 2.7.8.7), encoded by II3_RS09805.
- ATP + pantetheine <-> ADP + H+ + Pantetheine 4-phosphate in the cytosol. ATP:Pantothenate 4-Phosphotransferase (EC 2.7.1.33), encoded by 1053219.3.2183_9.peg or 1053219.3.4766_8.peg.
- ATP + H+ + Pantetheine 4-phosphate -> Dephospho-CoA + Diphosphate in the cytosol. Phosphopantetheine Adenylyltransferase (Ec 2.7.7.3), encoded by 1053219.3.1866_16.peg or 1053219.3.3789_15.peg.
- ATP + Dephospho-CoA -> ADP + CoA + H+ in the cytosol. Dephospho Coenzyme A Kinase (EC 2.7.1.24), encoded by 1053219.3.3108_12.peg.
- 2-Dehydropantoate <-> 3-methyl-2-oxobutanoate + formaldehyde in the cytosol. 2 dehydropantoate formaldehyde lyase 3 methyl 2 oxobutanoate forming, encoded by II3_RS09485.
- 3-methyl-2-oxobutanoate + H2O + 5,10-Methylenetetrahydrofolate -> 2-Dehydropantoate + 5,6,7,8-Tetrahydrofolate in the cytosol. 3-methyl-2-oxobutanoate hydroxymethyltransferase (EC 2.1.2.11), encoded by 1053219.3.815.peg.
- 2-Dehydropantoate + H+ + NADPH -> NADP+ + (R)-Pantoate in the cytosol. 2-dehydropantoate 2-reductase (EC 1.1.1.169), encoded by 1053219.3.3798.peg or 1053219.3.566.peg or 1053219.3.5696.peg.
- beta-alanine + ATP + (R)-Pantoate -> AMP + H+ + (R)-Pantothenate + Diphosphate in the cytosol. pantothenate synthase (EC 6.3.2.1), encoded by 1053219.3.814.peg.
- ATP + (R)-Pantothenate -> D-4-Phosphopantothenate + ADP + H+ in the cytosol. Pantothenate Kinase (EC 2.7.1.33), encoded by 1053219.3.2183_9.peg or 1053219.3.4766_8.peg.
- D-4-Phosphopantothenate + ATP + L-cysteine -> N-((R)-4-Phosphopantothenoyl)-L-cysteine + AMP + H+ + Diphosphate in the cytosol. Phosphopantothenate-Cysteine Ligase (EC 6.3.2.-, 6.3.2.5), encoded by II3_RS23190 or II3_RS21555 or II3_RS18900.
- N-((R)-4-Phosphopantothenoyl)-L-cysteine + H+ -> CO2 + Pantetheine 4-phosphate in the cytosol. Phosphopantothenoylcysteine Decarboxylase (EC 4.1.1.36), encoded by 1053219.3.3850.peg or 1053219.3.4403.peg.
- D-4-Phosphopantothenate + CTP + L-cysteine -> N-((R)-4-Phosphopantothenoyl)-L-cysteine + CMP + H+ + Diphosphate in the cytosol. (R)-4-Phosphopantothenate:L-Cysteine Ligase Ec:6.3.2.5, encoded by 1053219.3.3850.peg or 1053219.3.4403.peg or 1053219.3.4754.peg.

Genes: II3_RS09485, II3_RS09805, 1053219.3.3108_12.peg, 1053219.3.3798.peg, 1053219.3.566.peg, 1053219.3.5696.peg, 1053219.3.815.peg, 1053219.3.814.peg, 1053219.3.2183_9.peg, 1053219.3.4766_8.peg, 1053219.3.3850.peg, 1053219.3.4403.peg, II3_RS23190, II3_RS21555, II3_RS18900, 1053219.3.1866_16.peg, 1053219.3.3789_15.peg, 1053219.3.4754.peg

Subsystem: CoA synthesis